A KEGG organism pathway
Organism: Rhizobium binae (Prokaryotes > Bacteria > Alphaproteobacteria > Rhizobium) (part 9 of 10)
Genes are placed on KEGG's reference pathway by orthology. The organism may not use every step.

Further reactions
  Urea <=> HCO3-. Urea + 2 H2O <=> HCO3- + 2 Ammonia (R13420, EC 3.5.1.5). Catalysed by urease subunit alpha: ureC (J2J99_17280); urease subunit beta: J2J99_17295; urease subunit gamma: J2J99_17305.
  HCO3- <=> CO2. HCO3- + H+ <=> CO2 + H2O (R10092, EC 4.2.1.1). Catalysed by carbonic anhydrase: J2J99_21855; carbonic anhydrase: J2J99_14280.
  alpha-Maltose 1-phosphate <=> Amylose. alpha-Maltose 1-phosphate + Amylose(n) <=> Orthophosphate + Amylose(n+2) (R09994, EC 2.4.99.16). Catalysed by starch synthase (maltosyl-transferring): J2J99_24135.
  Starch <=> Dextrin. Starch <=> Dextrin + Maltose (R02112, EC 3.2.1.1). Catalysed by maltose alpha-D-glucosyltransferase / alpha-amylase: J2J99_11855, J2J99_17160, treS (J2J99_24140).
  Maltodextrin <=> Maltose. Maltodextrin + H2O <=> Maltose (R11262, EC 3.2.1.1). Catalysed by maltose alpha-D-glucosyltransferase / alpha-amylase: J2J99_11855, J2J99_17160, treS.
  Maltose <=> D-Glucose. Maltose + H2O <=> 2 D-Glucose (R00028, EC 3.2.1.20). Catalysed by alpha-glucosidase: J2J99_03690, J2J99_16215.
  Maltose <=> alpha,alpha-Trehalose (R01557, EC 5.4.99.16). Catalysed by maltose alpha-D-glucosyltransferase / alpha-amylase: J2J99_11855, J2J99_17160, treS.
  Maltose <=> D-Glucose. Amylose + n D-Glucose <=> n Maltose (R05196, EC 2.4.1.25). Catalysed by 4-alpha-glucanotransferase: malQ.
  Tetrahydrobiopterin <=> 4a-Hydroxytetrahydrobiopterin. L-Phenylalanine + Tetrahydrobiopterin + Oxygen <=> L-Tyrosine + 4a-Hydroxytetrahydrobiopterin (R07211, EC 1.14.16.1). Catalysed by phenylalanine-4-hydroxylase: J2J99_08960.
  4a-Hydroxytetrahydrobiopterin <=> Dihydrobiopterin. 4a-Hydroxytetrahydrobiopterin <=> Dihydrobiopterin + H2O (R04734, EC 4.2.1.96). Catalysed by 4a-hydroxytetrahydrobiopterin dehydratase: J2J99_20925.
  Tetrahydrobiopterin <=> 7,8-Dihydrobiopterin. Tetrahydrobiopterin + NADP+ <=> 7,8-Dihydrobiopterin + NADPH + H+ (R11765, EC 1.5.1.3). Catalysed by dihydrofolate reductase: J2J99_14730.
  Naringenin <=> Naringenin 7-O-beta-D-glucoside. Naringenin 7-O-beta-D-glucoside + H2O <=> Naringenin + beta-D-Glucose (R13081, EC 3.2.1.21). Catalysed by beta-glucosidase: J2J99_23305; beta-glucosidase: J2J99_19310.
  Tyramine <=> 4-Hydroxyphenylacetaldehyde. Tyramine + H2O + Oxygen <=> 4-Hydroxyphenylacetaldehyde + Ammonia + Hydrogen peroxide (R02382, EC 1.4.3.4). Catalysed by monoamine oxidase: J2J99_28695.
  (S)-4-Hydroxymandelonitrile <=> Dhurrin. Dhurrin + H2O <=> (S)-4-Hydroxymandelonitrile + beta-D-Glucose (R10035, EC 3.2.1.21). Catalysed by beta-glucosidase: J2J99_23305; beta-glucosidase: J2J99_19310.
  Reduced FMN <=> FMN. Reduced FMN + NADP+ <=> FMN + NADPH + H+ (R05706, EC 1.5.1.38). Catalysed by FMN reductase: msuE.
  Reduced FMN <=> Dimethylbenzimidazole. Reduced FMN + Oxygen <=> Dimethylbenzimidazole + D-Erythrose 4-phosphate + H2O (R09083, EC 1.13.11.79). Catalysed by 5,6-dimethylbenzimidazole synthase: bluB (J2J99_12295).
  2-Hydroxyhepta-2,4-dienedioate <=> 2,4-Dihydroxyhept-2-enedioate. 2-Hydroxyhepta-2,4-dienedioate + H2O <=> 2,4-Dihydroxyhept-2-enedioate (R06897, EC 4.2.1.-). Catalysed by 2-oxo-hept-3-ene-1,7-dioate hydratase: hpaH (J2J99_09925), hpaH (J2J99_22500).
  2-Oxohept-3-enedioate <=> 2,4-Dihydroxyhept-2-enedioate. 2-Oxohept-3-enedioate + H2O <=> 2,4-Dihydroxyhept-2-enedioate (R04132, EC 4.2.1.-). Catalysed by 2-oxo-hept-3-ene-1,7-dioate hydratase: hpaH.
  Formaldehyde <=> Formate. Formaldehyde + NAD+ + H2O <=> Formate + NADH + H+ (R00604, EC 1.2.1.46). Catalysed by glutathione-independent formaldehyde dehydrogenase: fdhA (J2J99_26445).
  Formaldehyde <=> S-(Hydroxymethyl)glutathione. Glutathione + Formaldehyde <=> S-(Hydroxymethyl)glutathione (R06982, EC 4.4.1.22). Catalysed by S-(hydroxymethyl)glutathione synthase: gfa (J2J99_23700).
  S-(Hydroxymethyl)glutathione <=> S-Formylglutathione. S-(Hydroxymethyl)glutathione + NAD+ <=> S-Formylglutathione + NADH + H+ (R06983, EC 1.1.1.284). Catalysed by S-(hydroxymethyl)glutathione dehydrogenase / alcohol dehydrogenase: J2J99_23690.
  S-Formylglutathione <=> Formate. S-Formylglutathione + H2O <=> Formate + Glutathione (R00527, EC 3.1.2.12). Catalysed by S-formylglutathione hydrolase: fghA (J2J99_23695).
  N-Methyl-L-glutamate <=> Formaldehyde. N-Methyl-L-glutamate + Acceptor + H2O <=> L-Glutamate + Formaldehyde + Reduced acceptor (R00609, EC 1.5.99.5). Catalysed by methylglutamate dehydrogenase subunit A: J2J99_31645; methylglutamate dehydrogenase subunit B: J2J99_31650; methylglutamate dehydrogenase subunit C: J2J99_31655; methylglutamate dehydrogenase subunit D: J2J99_31660.
  D-Galacturonate <=> D-Galactaro-1,5-lactone. D-Galacturonate + NAD+ <=> D-Galactaro-1,5-lactone + NADH + H+ (R10841, EC 1.1.1.203). Catalysed by uronate dehydrogenase: J2J99_24360.
  Molybdoenzyme molybdenum cofactor <=> Guanylyl molybdenum cofactor. Molybdoenzyme molybdenum cofactor + GTP <=> Guanylyl molybdenum cofactor + Diphosphate (R11581, EC 2.7.7.77). Catalysed by molybdenum cofactor guanylyltransferase: mobA (J2J99_12545).
  Dopamine <=> 3,4-Dihydroxyphenylacetaldehyde. Dopamine + H2O + Oxygen <=> 3,4-Dihydroxyphenylacetaldehyde + Ammonia + Hydrogen peroxide (R04300, EC 1.4.3.4). Catalysed by monoamine oxidase: J2J99_28695.
  3-Methoxytyramine <=> 3-Methoxy-4-hydroxyphenylacetaldehyde. 3-Methoxytyramine + H2O + Oxygen <=> 3-Methoxy-4-hydroxyphenylacetaldehyde + Hydrogen peroxide + Ammonia (R04890, EC 1.4.3.4). Catalysed by monoamine oxidase: J2J99_28695.
  5-Oxoproline <=> L-Glutamate. ATP + 5-Oxoproline + 2 H2O <=> ADP + Orthophosphate + L-Glutamate (R00251, EC 3.5.2.9). Catalysed by 5-oxoprolinase (ATP-hydrolysing) subunit A: J2J99_12520, J2J99_26720; 5-oxoprolinase (ATP-hydrolysing) subunit C: J2J99_26725.
  Propanoate <=> Propanoyl-CoA. ATP + Propanoate + CoA <=> AMP + Diphosphate + Propanoyl-CoA (R00925, EC 6.2.1.1, 6.2.1.17). Catalysed by acetyl-CoA synthetase: J2J99_20000, acs; propionyl-CoA synthetase: J2J99_21915.
  Propanoate <=> Propanoyl-CoA. Acetyl-CoA + Propanoate <=> Acetate + Propanoyl-CoA (R00928, EC 2.8.3.1). Catalysed by propionate CoA-transferase: J2J99_08825.
  Propanoate <=> Propanoyl phosphate. ATP + Propanoate <=> ADP + Propanoyl phosphate (R01353, EC 2.7.2.1). Catalysed by acetate kinase: J2J99_13895, J2J99_17895, J2J99_17965.
  myo-Inositol 4-phosphate <=> myo-Inositol. myo-Inositol 4-phosphate + H2O <=> myo-Inositol + Orthophosphate (R01186, EC 3.1.3.25). Catalysed by myo-inositol-1(or 4)-monophosphatase: J2J99_04440, J2J99_18625, J2J99_25395, J2J99_33500, J2J99_33575.
  Glycerone <=> Glycerone phosphate. Phosphoenolpyruvate + Glycerone <=> Pyruvate + Glycerone phosphate (R01012, EC 2.7.1.121). Catalysed by phosphoenolpyruvate---glycerone phosphotransferase subunit DhaK: dhaK (J2J99_13225); phosphoenolpyruvate---glycerone phosphotransferase subunit DhaL: dhaL (J2J99_13200); phosphoenolpyruvate---glycerone phosphotransferase subunit DhaM: J2J99_13205.
  4-Aminobutyraldehyde <=> 4-Aminobutanoate. 4-Aminobutyraldehyde + NADP+ + H2O <=> 4-Aminobutanoate + NADPH + H+ (R01986, EC 1.2.1.3). Catalysed by aldehyde dehydrogenase (NAD+): J2J99_22255, J2J99_23825.
  4-Aminobutyraldehyde <=> 4-Aminobutanoate. 4-Aminobutyraldehyde + NAD+ + H2O <=> 4-Aminobutanoate + NADH + H+ (R02549, EC 1.2.1.19, 1.2.1.3). Catalysed by aldehyde dehydrogenase (NAD+): J2J99_22255, J2J99_23825; aminobutyraldehyde dehydrogenase: J2J99_19430.
  Putrescine <=> 4-Aminobutyraldehyde. Putrescine + Pyruvate <=> 4-Aminobutyraldehyde + L-Alanine (R08714, EC 2.6.1.113). Catalysed by putrescine---pyruvate transaminase: J2J99_06970.
  L-Noradrenaline <=> 3,4-Dihydroxymandelaldehyde. L-Noradrenaline + H2O + Oxygen <=> 3,4-Dihydroxymandelaldehyde + Ammonia + Hydrogen peroxide (R02532, EC 1.4.3.4). Catalysed by monoamine oxidase: J2J99_28695.
  3,4-Dihydroxymandelaldehyde <=> L-Adrenaline. L-Adrenaline + H2O + Oxygen <=> 3,4-Dihydroxymandelaldehyde + Methylamine + Hydrogen peroxide (R02919, EC 1.4.3.4). Catalysed by monoamine oxidase: J2J99_28695.
  L-Metanephrine <=> 3-Methoxy-4-hydroxyphenylglycolaldehyde. L-Metanephrine + H2O + Oxygen <=> 3-Methoxy-4-hydroxyphenylglycolaldehyde + Hydrogen peroxide + Methylamine (R04894, EC 1.4.3.4). Catalysed by monoamine oxidase: J2J99_28695.
  3,4-Dihydroxymandelaldehyde <=> 3,4-Dihydroxyphenylethyleneglycol. 3,4-Dihydroxyphenylethyleneglycol + NAD+ <=> 3,4-Dihydroxymandelaldehyde + NADH + H+ (R04880, EC 1.1.1.1). Catalysed by alcohol dehydrogenase: J2J99_06315, J2J99_12885; S-(hydroxymethyl)glutathione dehydrogenase / alcohol dehydrogenase: J2J99_23690; alcohol dehydrogenase, propanol-preferring: J2J99_06315, J2J99_26370.
  L-Normetanephrine <=> 3-Methoxy-4-hydroxyphenylglycolaldehyde. L-Normetanephrine + H2O + Oxygen <=> 3-Methoxy-4-hydroxyphenylglycolaldehyde + Ammonia + Hydrogen peroxide (R04893, EC 1.4.3.4). Catalysed by monoamine oxidase: J2J99_28695.
  Creatinine <=> Creatine. Creatinine + H2O <=> Creatine (R01884, EC 3.5.2.10). Catalysed by creatinine amidohydrolase: J2J99_10795, J2J99_19220.
  Creatinine <=> N-Methylhydantoin. Creatinine + H2O <=> N-Methylhydantoin + Ammonia (R02922, EC 3.5.4.21). Catalysed by cytosine/creatinine deaminase: J2J99_10770, J2J99_33615.
  L-Glutamate 5-semialdehyde <=> L-Glutamate. L-Glutamate 5-semialdehyde + NAD+ + H2O <=> L-Glutamate + NADH + H+ (R00245, EC 1.2.1.88). Catalysed by RHH-type transcriptional regulator, proline utilization regulon repressor / proline dehydrogenase / delta 1-pyrroline-5-carboxylate dehydrogenase: putA.
  3'-Phosphoadenylyl sulfate <=> Adenylyl sulfate. 3'-Phosphoadenylyl sulfate + H2O <=> Adenylyl sulfate + Orthophosphate (R00508, EC 3.1.3.7). Catalysed by 3'(2'), 5'-bisphosphate nucleotidase: cysQ (J2J99_17390).
  Parapyruvate <=> Pyruvate. Parapyruvate <=> 2 Pyruvate (R00008, EC 4.1.3.17). Catalysed by 4-hydroxy-4-methyl-2-oxoglutarate aldolase: J2J99_26680.
  D-Galactose <=> D-Galactono-1,4-lactone. D-Galactose + NAD+ <=> D-Galactono-1,4-lactone + NADH + H+ (R01094, EC 1.1.1.48). Catalysed by D-galactose 1-dehydrogenase: J2J99_07530; galactose dehydrogenase: J2J99_04525.
  D-Galactose <=> D-Galactono-1,4-lactone. D-Galactose + NADP+ <=> D-Galactono-1,4-lactone + NADPH + H+ (R01097, EC 1.1.1.120, 1.1.1.48). Catalysed by D-galactose 1-dehydrogenase: J2J99_07530; galactose dehydrogenase: J2J99_04525.
  Arabinan <=> L-Arabinose. Arabinan + H2O <=> Arabinan + L-Arabinose (R01762, EC 3.2.1.55). Catalysed by alpha-L-arabinofuranosidase: J2J99_27650.
  Lactose <=> alpha-D-Glucose + D-Galactose. Lactose + H2O <=> alpha-D-Glucose + D-Galactose (R01678, EC 3.2.1.23). Catalysed by beta-galactosidase: J2J99_17630, J2J99_19645.
  Raffinose <=> Sucrose. Raffinose + H2O <=> D-Galactose + Sucrose (R01103, EC 3.2.1.22). Catalysed by alpha-galactosidase: J2J99_27495, J2J99_27520.
  Raffinose <=> Melibiose. Raffinose + H2O <=> Melibiose + D-Fructose (R02410, EC 3.2.1.26). Catalysed by beta-fructofuranosidase: J2J99_23055, J2J99_26120.
  Melibiose <=> D-Glucose. Melibiose + H2O <=> D-Galactose + D-Glucose (R01101, EC 3.2.1.22). Catalysed by alpha-galactosidase: J2J99_27495, J2J99_27520.
  Stachyose <=> D-Gal alpha 1->6D-Gal alpha 1->6D-Glucose. Stachyose + H2O <=> D-Gal alpha 1->6D-Gal alpha 1->6D-Glucose + D-Fructose (R03635, EC 3.2.1.26). Catalysed by beta-fructofuranosidase: J2J99_23055, J2J99_26120.
  D-Gal alpha 1->6D-Gal alpha 1->6D-Glucose <=> D-Galactose. D-Gal alpha 1->6D-Gal alpha 1->6D-Glucose + H2O <=> D-Galactose + Melibiose (R05549, EC 3.2.1.22). Catalysed by alpha-galactosidase: J2J99_27495, J2J99_27520.
  Raffinose <=> Stachyose. Stachyose + H2O <=> Raffinose + D-Galactose (R03634, EC 3.2.1.22). Catalysed by alpha-galactosidase: J2J99_27495, J2J99_27520.
  sn-Glycerol 3-phosphate <=> Glycerone phosphate. sn-Glycerol 3-phosphate + NAD+ <=> Glycerone phosphate + NADH + H+ (R00842, EC 1.1.1.94). Catalysed by glycerol-3-phosphate dehydrogenase (NAD(P)+): J2J99_20765.
  sn-Glycerol 3-phosphate <=> Glycerone phosphate. sn-Glycerol 3-phosphate + NADP+ <=> Glycerone phosphate + NADPH + H+ (R00844, EC 1.1.1.94). Catalysed by glycerol-3-phosphate dehydrogenase (NAD(P)+): J2J99_20765.
  sn-Glycerol 3-phosphate <=> Glycerol. ATP + Glycerol <=> ADP + sn-Glycerol 3-phosphate (R00847, EC 2.7.1.30). Catalysed by glycerol kinase: J2J99_12465, glpK (J2J99_16345), glpK (J2J99_33105).
  sn-Glycerol 3-phosphate <=> Glycerone phosphate. sn-Glycerol 3-phosphate + FAD <=> Glycerone phosphate + FADH2 (R00848, EC 1.1.5.3). Catalysed by glycerol-3-phosphate dehydrogenase: glpD (J2J99_33140), J2J99_33805.
  sn-Glycerol 3-phosphate <=> 1-Acyl-sn-glycerol 3-phosphate. Acyl phosphate + sn-Glycerol 3-phosphate <=> 1-Acyl-sn-glycerol 3-phosphate + Orthophosphate (R12241, EC 2.3.1.275). Catalysed by acyl phosphate:glycerol-3-phosphate acyltransferase: plsY (J2J99_08400).
  1,2-Diacyl-sn-glycerol <=> Phosphatidate. ATP + 1,2-Diacyl-sn-glycerol <=> ADP + Phosphatidate (R02240, EC 2.7.1.107). Catalysed by diacylglycerol kinase (ATP): J2J99_12735.
  N-Acetyl-D-glucosamine 6-phosphate <=> D-Glucosamine 6-phosphate. N-Acetyl-D-glucosamine 6-phosphate + H2O <=> D-Glucosamine 6-phosphate + Acetate (R02059, EC 3.5.1.25). Catalysed by N-acetylglucosamine-6-phosphate deacetylase: nagA (J2J99_21515).
  Lactosylceramide <=> Globotriaosylceramide. H2O + Globotriaosylceramide <=> D-Galactose + Lactosylceramide (R05961, EC 3.2.1.22). Catalysed by alpha-galactosidase: J2J99_27495, J2J99_27520.
  Globotriaosylceramide <=> Globoside. H2O + Globoside <=> N-Acetyl-D-galactosamine + Globotriaosylceramide (R05963, EC 3.2.1.52). Catalysed by hexosaminidase: J2J99_28645.
  GM3 <=> GM2. GM2 + H2O <=> GM3 + N-Acetyl-D-galactosamine (R06004, EC 3.2.1.52). Catalysed by hexosaminidase: J2J99_28645.
  5-Dehydro-4-deoxy-D-glucuronate <=> (4S)-4,6-Dihydroxy-2,5-dioxohexanoate (R04383, EC 5.3.1.17). Catalysed by 4-deoxy-L-threo-5-hexosulose-uronate ketol-isomerase: kduI (J2J99_28675).
  4-Deoxy-L-threo-hex-4-enopyranuronate <=> 5-Dehydro-4-deoxy-D-glucuronate (R13196, EC 4.2.99.25). Catalysed by unsaturated pyranuronate lyase: J2J99_27950.
  Phosphatidylethanolamine <=> Phosphatidate. Phosphatidylethanolamine + H2O <=> Ethanolamine + Phosphatidate (R02051, EC 3.1.4.4). Catalysed by phospholipase D1/2: J2J99_24330.
  CDP-diacylglycerol <=> Phosphatidylglycerophosphate. CDP-diacylglycerol + sn-Glycerol 3-phosphate <=> CMP + Phosphatidylglycerophosphate (R01801, EC 2.7.8.5). Catalysed by CDP-diacylglycerol---glycerol-3-phosphate 3-phosphatidyltransferase: pgsA (J2J99_07595).
  Cardiolipin <=> Phosphatidylglycerol. 2 Phosphatidylglycerol <=> Cardiolipin + Glycerol (R07390, EC 2.7.8.-). Catalysed by cardiolipin synthase A/B: J2J99_27785.
  D-Glucose 6-phosphate <=> D-Glucose. ATP + D-Glucose <=> ADP + D-Glucose 6-phosphate (R00299, EC 2.7.1.2). Catalysed by glucokinase: J2J99_01075, J2J99_28500.
  D-Glucose 6-phosphate <=> D-Fructose 6-phosphate (R00771, EC 5.3.1.9). Catalysed by glucose-6-phosphate isomerase: pgi.
  D-Ornithine <=> 5-Amino-2-oxopentanoic acid. D-Ornithine + 2-Oxo acid <=> 5-Amino-2-oxopentanoic acid + D-Amino acid (R02459, EC 2.6.1.21). Catalysed by D-alanine transaminase: J2J99_10280.
  Lactosylceramide <=> Glucosylceramide. Lactosylceramide + H2O <=> Glucosylceramide + D-Galactose (R03355, EC 3.2.1.23). Catalysed by beta-galactosidase: J2J99_17630, J2J99_19645.
  Lactosylceramide sulfate <=> Gangliotriaosylceramide-II3 sulfate. Gangliotriaosylceramide-II3 sulfate + H2O <=> Lactosylceramide sulfate + N-Acetyl-D-galactosamine (R12963, EC 3.2.1.52). Catalysed by hexosaminidase: J2J99_28645.
  Glutathione <=> Cys-Gly. Glutathione + H2O <=> Cys-Gly + L-Glutamate (R00494, EC 3.4.19.13). Catalysed by gamma-glutamyltranspeptidase / glutathione hydrolase: ggt (J2J99_18745), ggt (J2J99_22235), J2J99_30890.
  Cys-Gly <=> Glycine + L-Cysteine. Cys-Gly + H2O <=> L-Cysteine + Glycine (R00899, EC 3.4.11.1, 3.4.11.2). Catalysed by leucyl aminopeptidase: J2J99_01285, J2J99_07515; aminopeptidase N: pepN (J2J99_06880).
  Glutathione <=> (5-L-Glutamyl)-L-amino acid. Glutathione + L-Amino acid <=> Cys-Gly + (5-L-Glutamyl)-L-amino acid (R01262, EC 2.3.2.2). Catalysed by gamma-glutamyltranspeptidase / glutathione hydrolase: ggt, J2J99_30890.
  Glutathione <=> R-S-Glutathione. RX + Glutathione <=> Halide + R-S-Glutathione (R03522, EC 2.5.1.18). Catalysed by glutathione S-transferase: J2J99_01590, J2J99_01750, J2J99_05290, J2J99_05635, J2J99_06045, J2J99_06060, J2J99_06350, J2J99_06780, J2J99_07615, J2J99_12105, J2J99_12655, J2J99_21395, J2J99_24940, J2J99_27735.
  R-S-Glutathione <=> R-S-Cysteinylglycine. R-S-Glutathione + H2O <=> R-S-Cysteinylglycine + L-Glutamate (R03916, EC 2.3.2.2). Catalysed by gamma-glutamyltranspeptidase / glutathione hydrolase: ggt, J2J99_30890.
  R-S-Cysteinylglycine <=> S-Substituted L-cysteine. R-S-Cysteinylglycine + H2O <=> S-Substituted L-cysteine + Glycine (R04951, EC 3.4.11.1, 3.4.11.2). Catalysed by leucyl aminopeptidase: J2J99_01285, J2J99_07515; aminopeptidase N: pepN.
  Glutathione disulfide <=> Glutathione. 2 Glutathione + NADP+ <=> Glutathione disulfide + NADPH + H+ (R00115, EC 1.8.1.7). Catalysed by glutathione reductase (NADPH): gor (J2J99_12355).
  Glutathione <=> 5-Oxoproline + Cys-Gly. Glutathione <=> Cys-Gly + 5-Oxoproline (R11861, EC 4.3.2.7). Catalysed by glutathione-specific gamma-glutamylcyclotransferase: J2J99_16650, J2J99_20175.
  Glutathione disulfide <=> Glutathione. Hydrogen peroxide + 2 Glutathione <=> Glutathione disulfide + 2 H2O (R00274, EC 1.11.1.9). Catalysed by glutathione peroxidase: J2J99_08185.
  Glutathione disulfide <=> Glutathione. 2 Glutathione + ROOH <=> Glutathione disulfide + H2O + ROH (R12578, EC 1.11.1.27). Catalysed by glutaredoxin/glutathione-dependent peroxiredoxin: J2J99_05100.
  L-Fucose <=> L-Fucono-1,5-lactone. L-Fucose + NAD+ <=> L-Fucono-1,5-lactone + NADH + H+ (R08926, EC 1.1.1.122). Catalysed by D-threo-aldose 1-dehydrogenase: J2J99_02635.
  Nitroalkane <=> Nitrite. Ethylnitronate + Oxygen + Reduced FMN <=> Acetaldehyde + Nitrite + FMN + H2O (R00025, EC 1.13.12.16). Catalysed by nitronate monooxygenase: J2J99_02675.
  Peptide <=> L-Proline. Peptide + H2O <=> L-Proline + Peptide (R00135, EC 3.4.11.5). Catalysed by proline iminopeptidase: pip (J2J99_07345).
  (R)-Malate <=> Pyruvate. (R)-Malate + NAD+ <=> Pyruvate + CO2 + NADH + H+ (R00215, EC 1.1.1.83). Catalysed by tartrate dehydrogenase/decarboxylase / D-malate dehydrogenase: J2J99_23820, J2J99_30920.
  4-Carboxy-4-hydroxy-2-oxoadipate <=> Oxaloacetate. 4-Carboxy-4-hydroxy-2-oxoadipate <=> Oxaloacetate + Pyruvate (R00350, EC 4.1.3.17). Catalysed by 4-hydroxy-4-methyl-2-oxoglutarate aldolase: J2J99_26680.
  4-Hydroxy-2-oxoglutarate <=> Glyoxylate. 4-Hydroxy-2-oxoglutarate <=> Pyruvate + Glyoxylate (R00470, EC 4.1.3.42). Catalysed by 2-dehydro-3-deoxyphosphogluconate aldolase / (4S)-4-hydroxy-2-oxoglutarate aldolase: J2J99_19285.
  Nitrile <=> Ammonia. Nitrile + 2 H2O <=> Carboxylate + Ammonia (R00540, EC 3.5.5.1). Catalysed by nitrilase: J2J99_03815, J2J99_32125.
  L-Asparagine <=> L-Aspartate. ATP + L-Aspartate + L-Glutamine + H2O <=> AMP + Diphosphate + L-Asparagine + L-Glutamate (R00578, EC 6.3.5.4). Catalysed by asparagine synthase (glutamine-hydrolysing): asnB (J2J99_04105).
  ITP <=> IMP. ITP + H2O <=> IMP + Diphosphate (R00720, EC 3.6.1.66). Catalysed by XTP/dITP diphosphohydrolase: rdgB; nucleoside triphosphate diphosphatase: mazG.
  ITP <=> IDP. ATP + IDP <=> ADP + ITP (R00722, EC 2.7.4.6). Catalysed by nucleoside-diphosphate kinase: ndk.
  Ethanol <=> Acetaldehyde. Ethanol + NADP+ <=> Acetaldehyde + NADPH + H+ (R00746, EC 1.1.1.2). Catalysed by alcohol dehydrogenase (NADP+): J2J99_14515.
  Ethanol <=> Acetaldehyde. Ethanol + NAD+ <=> Acetaldehyde + NADH + H+ (R00754, EC 1.1.1.1). Catalysed by alcohol dehydrogenase: J2J99_06315, J2J99_12885; S-(hydroxymethyl)glutathione dehydrogenase / alcohol dehydrogenase: J2J99_23690; alcohol dehydrogenase, propanol-preferring: J2J99_06315, J2J99_26370.
  Mannitol <=> D-Fructose. Mannitol + NAD+ <=> D-Fructose + NADH + H+ (R00868, EC 1.1.1.67). Catalysed by mannitol 2-dehydrogenase: J2J99_19525.
  D-Ribose <=> D-Ribose 5-phosphate. ATP + D-Ribose <=> ADP + D-Ribose 5-phosphate (R01051, EC 2.7.1.15). Catalysed by ribokinase: J2J99_02265, J2J99_26335, J2J99_31075.
  O-Acetyl-L-homoserine <=> L-Homocysteine. O-Acetyl-L-homoserine + Hydrogen sulfide <=> L-Homocysteine + Acetate (R01287, EC 2.5.1.49). Catalysed by O-acetylhomoserine (thiol)-lyase: J2J99_08110, J2J99_29545.
  Acyl-[acyl-carrier protein] <=> trans-2,3-Dehydroacyl-[acyl-carrier protein]. Acyl-[acyl-carrier protein] + NADP+ <=> trans-2,3-Dehydroacyl-[acyl-carrier protein] + NADPH + H+ (R01404, EC 1.3.1.10). Catalysed by enoyl-[acyl-carrier protein] reductase I: fabI.
  5-Methylcytosine <=> Thymine. 5-Methylcytosine + H2O <=> Thymine + Ammonia (R01411, EC 3.5.4.1). Catalysed by cytosine/creatinine deaminase: J2J99_10770, J2J99_33615.
  1,4-beta-D-Xylan <=> D-Xylose. D-Xylose + 1,4-beta-D-Xylan <=> 1,4-beta-D-Xylan + H2O (R01433, EC 3.2.1.37). Catalysed by xylan 1,4-beta-xylosidase: J2J99_12790.
  D-Xylonate <=> 2-Dehydro-3-deoxy-D-xylonate. D-Xylonate <=> 2-Dehydro-3-deoxy-D-xylonate + H2O (R02429, EC 4.2.1.82). Catalysed by xylonate dehydratase: J2J99_17495.
  D-Xylose <=> D-Xylulose (R01432, EC 5.3.1.5). Catalysed by xylose isomerase: xylA, J2J99_31100.
  Cob(I)alamin <=> Cobamide coenzyme. ATP + Cob(I)alamin <=> Triphosphate + Cobamide coenzyme (R01492, EC 2.5.1.17). Catalysed by cob(I)alamin adenosyltransferase: J2J99_20090; cob(I)alamin adenosyltransferase: cobO.
  Deoxycytidine <=> dCMP. dCMP + H2O <=> Deoxycytidine + Orthophosphate (R01664, EC 3.1.3.5, 3.1.3.89). Catalysed by 5'/3'-nucleotidase: surE; 5'-nucleotidase: J2J99_07265; 5'-nucleotidase / UDP-sugar diphosphatase: J2J99_18850.
  Pyridoxal <=> Pyridoxine. Pyridoxine + NADP+ <=> Pyridoxal + NADPH + H+ (R01708, EC 1.1.1.65). Catalysed by pyridoxine 4-dehydrogenase: J2J99_02460, J2J99_26800.
  Pyridoxal <=> Pyridoxamine. Pyridoxamine + H2O + Oxygen <=> Pyridoxal + Ammonia + Hydrogen peroxide (R01710, EC 1.4.3.5). Catalysed by pyridoxamine 5'-phosphate oxidase: pdxH, J2J99_23170.
  Pyridoxal <=> Pyridoxine. Pyridoxine + Oxygen <=> Pyridoxal + Hydrogen peroxide (R01711, EC 1.4.3.5). Catalysed by pyridoxamine 5'-phosphate oxidase: pdxH, J2J99_23170.
  (R)-S-Lactoylglutathione <=> (R)-Lactate. (R)-S-Lactoylglutathione + H2O <=> Glutathione + (R)-Lactate (R01736, EC 3.1.2.6). Catalysed by hydroxyacylglutathione hydrolase: J2J99_15805, gloB (J2J99_20205).
  O-Acetyl-L-homoserine <=> L-Homoserine. Acetyl-CoA + L-Homoserine <=> CoA + O-Acetyl-L-homoserine (R01776, EC 2.3.1.31). Catalysed by homoserine O-succinyltransferase/O-acetyltransferase: J2J99_21495.
  Quinate <=> 3-Dehydroquinate. Quinate + NAD+ <=> 3-Dehydroquinate + NADH + H+ (R01872, EC 1.1.1.24). Catalysed by quinate/shikimate dehydrogenase (NAD+): J2J99_09965, J2J99_26870.
  D-Glucosamine <=> D-Glucosamine 6-phosphate. ATP + D-Glucosamine <=> ADP + D-Glucosamine 6-phosphate (R01961, EC 2.7.1.8). Catalysed by glucosamine kinase: J2J99_15275, J2J99_30415.
  O-Acetyl-L-homoserine <=> L-Homocysteine. O-Acetyl-L-homoserine + Thiosulfate + Thioredoxin + H+ <=> L-Homocysteine + Sulfite + Thioredoxin disulfide + Acetate (R02026). Catalysed by O-acetylhomoserine (thiol)-lyase: J2J99_08110, J2J99_29545.
  Imidazole-4-acetaldehyde <=> Imidazole-4-acetate. Imidazole-4-acetaldehyde + NAD+ + H2O <=> Imidazole-4-acetate + NADH + H+ (R04065, EC 1.2.1.3). Catalysed by aldehyde dehydrogenase (NAD+): J2J99_22255, J2J99_23825.
  N-Methylhistamine <=> Methylimidazole acetaldehyde. N-Methylhistamine + H2O + Oxygen <=> Methylimidazole acetaldehyde + Ammonia + Hydrogen peroxide (R04674, EC 1.4.3.4). Catalysed by monoamine oxidase: J2J99_28695.
  Mannitol <=> D-Mannitol 1-phosphate. D-Mannitol 1-phosphate + H2O <=> Mannitol + Orthophosphate (R02167, EC 3.1.3.22). Catalysed by mannitol-1-/sugar-/sorbitol-6-phosphatase: J2J99_07940, J2J99_09260.
  Nicotinamide-beta-riboside <=> Nicotinamide. Nicotinamide-beta-riboside + Orthophosphate <=> Nicotinamide + alpha-D-Ribose 1-phosphate (R02294, EC 2.4.2.1). Catalysed by purine-nucleoside phosphorylase: J2J99_01180.
  Nicotinamide-beta-riboside <=> Nicotinamide D-ribonucleotide. Nicotinamide D-ribonucleotide + H2O <=> Nicotinamide-beta-riboside + Orthophosphate (R02323, EC 3.1.3.5). Catalysed by 5'/3'-nucleotidase: surE; 5'-nucleotidase / UDP-sugar diphosphatase: J2J99_18850.
  Nicotinamide D-ribonucleotide <=> NAD+. NAD+ + H2O <=> AMP + Nicotinamide D-ribonucleotide (R00103, EC 3.6.1.22, 3.6.1.9). Catalysed by NAD+ diphosphatase: nudC; nucleoside triphosphate diphosphatase: mazG.
  Nicotinamide D-ribonucleotide <=> NAD+. ATP + Nicotinamide D-ribonucleotide <=> Diphosphate + NAD+ (R00137, EC 2.7.7.18). Catalysed by nicotinate-nucleotide adenylyltransferase: J2J99_21710.
  Nicotinamide D-ribonucleotide <=> Nicotinate D-ribonucleotide. Nicotinamide D-ribonucleotide + H2O <=> Nicotinate D-ribonucleotide + Ammonia (R02322, EC 3.5.1.42). Catalysed by nicotinamide-nucleotide amidase: J2J99_10165.
  L-Rhamnose <=> L-Rhamnulose (R02437, EC 5.3.1.14). Catalysed by L-rhamnose isomerase / sugar isomerase: rhaI (J2J99_28050).
  2,4-Diketo-3-deoxy-L-fuconate <=> (S)-Lactate. 2,4-Diketo-3-deoxy-L-fuconate + H2O <=> (S)-Lactate + Pyruvate (R10691, EC 3.7.1.26). Catalysed by 2,4-didehydro-3-deoxy-L-rhamnonate hydrolase: J2J99_00085.
  Deoxycytidine <=> Deoxyuridine. Deoxycytidine + H2O <=> Deoxyuridine + Ammonia (R02485, EC 3.5.4.5). Catalysed by cytidine deaminase: J2J99_01175.
  Deoxyuridine <=> dUMP. ATP + Deoxyuridine <=> ADP + dUMP (R02099, EC 2.7.1.21). Catalysed by thymidine kinase: J2J99_16165.
  Deoxyuridine <=> dUMP. dUMP + H2O <=> Deoxyuridine + Orthophosphate (R02102, EC 3.1.3.5, 3.1.3.89). Catalysed by 5'/3'-nucleotidase: surE; 5'-nucleotidase: J2J99_07265; 5'-nucleotidase / UDP-sugar diphosphatase: J2J99_18850.
  Deoxyuridine <=> Uracil. Deoxyuridine + Orthophosphate <=> Uracil + 2-Deoxy-D-ribose 1-phosphate (R02484, EC 2.4.2.4, 2.4.2.1). Catalysed by thymidine phosphorylase: deoA; purine-nucleoside phosphorylase: J2J99_01180.
  (R)-Lactaldehyde <=> Methylglyoxal. (R)-Lactaldehyde + NAD+ <=> Methylglyoxal + NADH + H+ (R02527, EC 1.1.1.79). Catalysed by glyoxylate/hydroxypyruvate reductase: J2J99_01110, J2J99_23835.
  (R)-S-Lactoylglutathione <=> Methylglyoxal. (R)-S-Lactoylglutathione <=> Glutathione + Methylglyoxal (R02530, EC 4.4.1.5). Catalysed by lactoylglutathione lyase: J2J99_02570, gloA (J2J99_09770).
  beta-D-Fructose 6-phosphate <=> alpha-D-Glucose 6-phosphate. alpha-D-Glucose 6-phosphate <=> beta-D-Fructose 6-phosphate (R02740, EC 5.3.1.9). Catalysed by glucose-6-phosphate isomerase: pgi.
  2-Deoxy-D-ribose 1-phosphate <=> 2-Deoxy-D-ribose 5-phosphate (R02749, EC 5.4.2.7). Catalysed by phosphopentomutase: J2J99_01210.
  2-Deoxy-D-ribose 5-phosphate <=> D-Glyceraldehyde 3-phosphate. 2-Deoxy-D-ribose 5-phosphate <=> D-Glyceraldehyde 3-phosphate + Acetaldehyde (R01066, EC 4.1.2.4). Catalysed by deoxyribose-phosphate aldolase: deoC (J2J99_01185).
  2-Deoxy-D-ribose 5-phosphate <=> Deoxyribose. 2-Deoxy-D-ribose 5-phosphate + ADP <=> Deoxyribose + ATP (R02750, EC 2.7.1.15). Catalysed by ribokinase: J2J99_02265, J2J99_26335, J2J99_31075.

This pathway is Metabolic pathways - Rhizobium binae.
KEGG pathway rbq01100
